A KEGG organism pathway
Organism: Micromonospora halotolerans (Prokaryotes > Bacteria > Actinomycetota > Micromonospora)
The steps and any description are KEGG's general ones. This genome's genes are matched to them by orthology.

Reaction sequence 1
Step 1: Pyruvate => (S)-2-Acetolactate. (S)-2-Acetolactate + CO2 <=> 2 Pyruvate (R00226, EC 2.2.1.6). Catalysed by acetolactate synthase I/II/III large subunit: RMN56_04980; acetolactate synthase I/III small subunit: ilvN (RMN56_04975).
Step 2: (S)-2-Acetolactate <=> 3-Hydroxy-3-methyl-2-oxobutanoic acid (R05071, EC 1.1.1.86). Catalysed by ketol-acid reductoisomerase: ilvC (RMN56_04970).
Step 3: 3-Hydroxy-3-methyl-2-oxobutanoic acid => (R)-2,3-Dihydroxy-3-methylbutanoate. (R)-2,3-Dihydroxy-3-methylbutanoate + NADP+ <=> 3-Hydroxy-3-methyl-2-oxobutanoic acid + NADPH + H+ (R04440, EC 1.1.1.86). Catalysed by ketol-acid reductoisomerase: ilvC.
- Alternative to steps 2-3: (S)-2-Acetolactate => (R)-2,3-Dihydroxy-3-methylbutanoate. (R)-2,3-Dihydroxy-3-methylbutanoate + NADP+ <=> (S)-2-Acetolactate + NADPH + H+ (R04439, EC 1.1.1.86). Catalysed by ketol-acid reductoisomerase: ilvC.
Step 4: (R)-2,3-Dihydroxy-3-methylbutanoate => 3-Methyl-2-oxobutanoic acid. (R)-2,3-Dihydroxy-3-methylbutanoate <=> 3-Methyl-2-oxobutanoic acid + H2O (R04441, EC 4.2.1.9). Catalysed by dihydroxy-acid dehydratase: ilvD (RMN56_04990).
Step 5: 3-Methyl-2-oxobutanoic acid <=> L-Valine. L-Valine + 2-Oxoglutarate <=> 3-Methyl-2-oxobutanoic acid + L-Glutamate (R01214, EC 2.6.1.42). Catalysed by branched-chain amino acid aminotransferase: RMN56_04940.
Step 6: New starting compound: 2-Oxobutanoate => (S)-2-Aceto-2-hydroxybutanoate. Pyruvate + 2-Oxobutanoate <=> (S)-2-Aceto-2-hydroxybutanoate + CO2 (R08648, EC 2.2.1.6). Catalysed by acetolactate synthase I/II/III large subunit: RMN56_04980; acetolactate synthase I/III small subunit: ilvN.
Step 7: (S)-2-Aceto-2-hydroxybutanoate <=> (R)-3-Hydroxy-3-methyl-2-oxopentanoate (R05069, EC 1.1.1.86). Catalysed by ketol-acid reductoisomerase: ilvC.
Step 8: (R)-3-Hydroxy-3-methyl-2-oxopentanoate => (R)-2,3-Dihydroxy-3-methylpentanoate. (R)-2,3-Dihydroxy-3-methylpentanoate + NADP+ <=> (R)-3-Hydroxy-3-methyl-2-oxopentanoate + NADPH + H+ (R05068, EC 1.1.1.86). Catalysed by ketol-acid reductoisomerase: ilvC.
Step 9: (R)-2,3-Dihydroxy-3-methylpentanoate => (S)-3-Methyl-2-oxopentanoic acid. (R)-2,3-Dihydroxy-3-methylpentanoate <=> (S)-3-Methyl-2-oxopentanoic acid + H2O (R05070, EC 4.2.1.9). Catalysed by dihydroxy-acid dehydratase: ilvD.
Step 10: (S)-3-Methyl-2-oxopentanoic acid <=> L-Isoleucine. L-Isoleucine + 2-Oxoglutarate <=> (S)-3-Methyl-2-oxopentanoic acid + L-Glutamate (R02199, EC 2.6.1.42). Catalysed by branched-chain amino acid aminotransferase: RMN56_04940.

Reaction sequence 2
Step 1: L-Aspartate => 4-Phospho-L-aspartate. ATP + L-Aspartate <=> ADP + 4-Phospho-L-aspartate (R00480, EC 2.7.2.4). Catalysed by aspartate kinase: RMN56_12955.
Step 2: 4-Phospho-L-aspartate => L-Aspartate 4-semialdehyde. L-Aspartate 4-semialdehyde + Orthophosphate + NADP+ <=> 4-Phospho-L-aspartate + NADPH + H+ (R02291, EC 1.2.1.11). Catalysed by aspartate-semialdehyde dehydrogenase: RMN56_12960, RMN56_17670.
Step 3: L-Aspartate 4-semialdehyde => (2S,4S)-4-Hydroxy-2,3,4,5-tetrahydrodipicolinate. L-Aspartate 4-semialdehyde + Pyruvate <=> (2S,4S)-4-Hydroxy-2,3,4,5-tetrahydrodipicolinate + H2O (R10147, EC 4.3.3.7). Catalysed by 4-hydroxy-tetrahydrodipicolinate synthase: dapA (RMN56_03900), RMN56_29410.
Step 4: (2S,4S)-4-Hydroxy-2,3,4,5-tetrahydrodipicolinate => 2,3,4,5-Tetrahydrodipicolinate. 2,3,4,5-Tetrahydrodipicolinate + NAD+ + H2O <=> (2S,4S)-4-Hydroxy-2,3,4,5-tetrahydrodipicolinate + NADH + H+ (R04198, EC 1.17.1.8). Catalysed by 4-hydroxy-tetrahydrodipicolinate reductase: dapB (RMN56_03980). Alternatively: 2,3,4,5-Tetrahydrodipicolinate + NADP+ + H2O <=> (2S,4S)-4-Hydroxy-2,3,4,5-tetrahydrodipicolinate + NADPH + H+ (R04199, EC 1.17.1.8). Catalysed by 4-hydroxy-tetrahydrodipicolinate reductase: dapB.
Step 5: 2,3,4,5-Tetrahydrodipicolinate => N-Succinyl-2-L-amino-6-oxoheptanedioate. Succinyl-CoA + 2,3,4,5-Tetrahydrodipicolinate + H2O <=> CoA + N-Succinyl-2-L-amino-6-oxoheptanedioate (R04365, EC 2.3.1.117). Catalysed by 2,3,4,5-tetrahydropyridine-2,6-dicarboxylate N-succinyltransferase: dapD (RMN56_16325).
Step 6: N-Succinyl-2-L-amino-6-oxoheptanedioate => N-Succinyl-LL-2,6-diaminoheptanedioate. N-Succinyl-LL-2,6-diaminoheptanedioate + 2-Oxoglutarate <=> N-Succinyl-2-L-amino-6-oxoheptanedioate + L-Glutamate (R04475, EC 2.6.1.17). Catalysed by acetylornithine/N-succinyldiaminopimelate aminotransferase: RMN56_00130; N-succinyldiaminopimelate aminotransferase: RMN56_15610.
Step 7: N-Succinyl-LL-2,6-diaminoheptanedioate => LL-2,6-Diaminoheptanedioate. N-Succinyl-LL-2,6-diaminoheptanedioate + H2O <=> Succinate + LL-2,6-Diaminoheptanedioate (R02734, EC 3.5.1.18). Catalysed by succinyl-diaminopimelate desuccinylase: dapE (RMN56_16330), RMN56_28285.
Step 8: LL-2,6-Diaminoheptanedioate <=> meso-2,6-Diaminoheptanedioate (R02735, EC 5.1.1.7). Catalysed by diaminopimelate epimerase: dapF (RMN56_03620).
Step 9: meso-2,6-Diaminoheptanedioate => L-Lysine. meso-2,6-Diaminoheptanedioate <=> L-Lysine + CO2 (R00451, EC 4.1.1.20). Catalysed by diaminopimelate decarboxylase: lysA (RMN56_17070).

Reaction sequence 3
Step 1: 5-Phospho-alpha-D-ribose 1-diphosphate => 1-(5-Phospho-D-ribosyl)-ATP. 1-(5-Phospho-D-ribosyl)-ATP + Diphosphate <=> ATP + 5-Phospho-alpha-D-ribose 1-diphosphate (R01071, EC 2.4.2.17). Catalysed by ATP phosphoribosyltransferase: hisG (RMN56_00195).
Step 2: 1-(5-Phospho-D-ribosyl)-ATP => Phosphoribosyl-AMP. 1-(5-Phospho-D-ribosyl)-ATP + H2O <=> Phosphoribosyl-AMP + Diphosphate (R04035, EC 3.6.1.31). Catalysed by phosphoribosyl-ATP pyrophosphohydrolase: RMN56_00200.
Step 3: Phosphoribosyl-AMP => 5-(5-Phospho-D-ribosylaminoformimino)-1-(5-phosphoribosyl)-imidazole-4-carboxamide. Phosphoribosyl-AMP + H2O <=> 5-(5-Phospho-D-ribosylaminoformimino)-1-(5-phosphoribosyl)-imidazole-4-carboxamide (R04037, EC 3.5.4.19). Catalysed by phosphoribosyl-AMP cyclohydrolase: hisI (RMN56_21165).
Step 4: 5-(5-Phospho-D-ribosylaminoformimino)-1-(5-phosphoribosyl)-imidazole-4-carboxamide <=> N-(5'-Phospho-D-1'-ribulosylformimino)-5-amino-1-(5''-phospho-D-ribosyl)-4-imidazolecarboxamide (R04640, EC 5.3.1.16). Catalysed by phosphoribosyl isomerase A: priA (RMN56_21050).
Step 5: N-(5'-Phospho-D-1'-ribulosylformimino)-5-amino-1-(5''-phospho-D-ribosyl)-4-imidazolecarboxamide => D-erythro-1-(Imidazol-4-yl)glycerol 3-phosphate. N-(5'-Phospho-D-1'-ribulosylformimino)-5-amino-1-(5''-phospho-D-ribosyl)-4-imidazolecarboxamide + L-Glutamine <=> D-erythro-1-(Imidazol-4-yl)glycerol 3-phosphate + 1-(5'-Phosphoribosyl)-5-amino-4-imidazolecarboxamide + L-Glutamate (R04558, EC 4.3.2.10). Catalysed by imidazole glycerol-phosphate synthase subunit HisF: hisF (RMN56_21075); imidazole glycerol-phosphate synthase subunit HisH: hisH (RMN56_21040).
Step 6: D-erythro-1-(Imidazol-4-yl)glycerol 3-phosphate => 3-(Imidazol-4-yl)-2-oxopropyl phosphate. D-erythro-1-(Imidazol-4-yl)glycerol 3-phosphate <=> 3-(Imidazol-4-yl)-2-oxopropyl phosphate + H2O (R03457, EC 4.2.1.19). Catalysed by imidazoleglycerol-phosphate dehydratase: hisB (RMN56_21030).
Step 7: 3-(Imidazol-4-yl)-2-oxopropyl phosphate => L-Histidinol phosphate. L-Histidinol phosphate + 2-Oxoglutarate <=> 3-(Imidazol-4-yl)-2-oxopropyl phosphate + L-Glutamate (R03243, EC 2.6.1.9). Catalysed by histidinol-phosphate aminotransferase: hisC (RMN56_13590), cobC (RMN56_17890), RMN56_21025.
Step 8: L-Histidinol phosphate => L-Histidinol. L-Histidinol phosphate + H2O <=> L-Histidinol + Orthophosphate (R03013, EC 3.1.3.15). Catalysed by histidinol-phosphatase: hisN (RMN56_16565), RMN56_27645.
Step 9: L-Histidinol => L-Histidinal. L-Histidinol + NAD+ <=> L-Histidinal + NADH + H+ (R03012, EC 1.1.1.23). Catalysed by histidinol dehydrogenase: hisD (RMN56_21020).
Step 10: L-Histidinal => L-Histidine. L-Histidinal + H2O + NAD+ <=> L-Histidine + NADH + H+ (R01163, EC 1.1.1.23). Catalysed by histidinol dehydrogenase: hisD.

Reaction sequence 4
Step 1: Glycerone phosphate <=> D-Glyceraldehyde 3-phosphate. D-Glyceraldehyde 3-phosphate <=> Glycerone phosphate (R01015, EC 5.3.1.1). Catalysed by triosephosphate isomerase (TIM): tpiA (RMN56_21655).
Step 2: D-Glyceraldehyde 3-phosphate <=> 3-Phospho-D-glyceroyl phosphate. D-Glyceraldehyde 3-phosphate + Orthophosphate + NAD+ <=> 3-Phospho-D-glyceroyl phosphate + NADH + H+ (R01061, EC 1.2.1.12). Catalysed by glyceraldehyde 3-phosphate dehydrogenase (phosphorylating): gap (RMN56_21645).
Step 3: 3-Phospho-D-glyceroyl phosphate <=> 3-Phospho-D-glycerate. ATP + 3-Phospho-D-glycerate <=> ADP + 3-Phospho-D-glyceroyl phosphate (R01512, EC 2.7.2.3). Catalysed by phosphoglycerate kinase: RMN56_21650.
Step 4: 3-Phospho-D-glycerate <=> 2-Phospho-D-glycerate. 2-Phospho-D-glycerate <=> 3-Phospho-D-glycerate (R01518, EC 5.4.2.11). Catalysed by 2,3-bisphosphoglycerate-dependent phosphoglycerate mutase: RMN56_14440, RMN56_29285.
Step 5: 2-Phospho-D-glycerate <=> Phosphoenolpyruvate. 2-Phospho-D-glycerate <=> Phosphoenolpyruvate + H2O (R00658, EC 4.2.1.11). Catalysed by enolase 1/2/3: eno (RMN56_07225).
Step 6: Phosphoenolpyruvate => Pyruvate. ATP + Pyruvate <=> ADP + Phosphoenolpyruvate (R00200, EC 2.7.1.40). Catalysed by pyruvate kinase: pyk (RMN56_21310).

Reaction sequence 5
Step 1: L-Aspartate => 4-Phospho-L-aspartate. Reaction R00480 (RMN56_12955), as in step 1 of reaction sequence 2.
Step 2: 4-Phospho-L-aspartate => L-Aspartate 4-semialdehyde. Reaction R02291 (RMN56_12960, RMN56_17670), as in step 2 of reaction sequence 2.
Step 3: L-Aspartate 4-semialdehyde => L-Homoserine. L-Homoserine + NAD+ <=> L-Aspartate 4-semialdehyde + NADH + H+ (R01773, EC 1.1.1.3). Catalysed by homoserine dehydrogenase: RMN56_17075. Alternatively: L-Homoserine + NADP+ <=> L-Aspartate 4-semialdehyde + NADPH + H+ (R01775, EC 1.1.1.3). Catalysed by homoserine dehydrogenase: RMN56_17075.
Step 4: L-Homoserine => O-Phospho-L-homoserine. ATP + L-Homoserine <=> ADP + O-Phospho-L-homoserine (R01771, EC 2.7.1.39). Catalysed by homoserine kinase: thrB (RMN56_17100).
Step 5: O-Phospho-L-homoserine => L-Threonine. O-Phospho-L-homoserine + H2O <=> L-Threonine + Orthophosphate (R01466, EC 4.2.3.1). Catalysed by threonine synthase: RMN56_05585, thrC (RMN56_13990), thrC (RMN56_17080).

Reaction sequence 6
Step 1: L-Glutamate => N-Acetyl-L-glutamate. Acetyl-CoA + L-Glutamate <=> CoA + N-Acetyl-L-glutamate (R00259, EC 2.3.1.1). Catalysed by amino-acid N-acetyltransferase: RMN56_07210; glutamate N-acetyltransferase / amino-acid N-acetyltransferase: argJ (RMN56_00140); N-acetylglutamate synthase: RMN56_16270.
Step 2: N-Acetyl-L-glutamate => N-Acetyl-L-glutamate 5-phosphate. ATP + N-Acetyl-L-glutamate <=> ADP + N-Acetyl-L-glutamate 5-phosphate (R02649, EC 2.7.2.8). Catalysed by acetylglutamate kinase: argB (RMN56_00135).
Step 3: N-Acetyl-L-glutamate 5-phosphate => N-Acetyl-L-glutamate 5-semialdehyde. N-Acetyl-L-glutamate 5-semialdehyde + Orthophosphate + NADP+ <=> N-Acetyl-L-glutamate 5-phosphate + NADPH + H+ (R03443, EC 1.2.1.38). Catalysed by N-acetyl-gamma-glutamyl-phosphate reductase: argC (RMN56_00145).
Step 4: N-Acetyl-L-glutamate 5-semialdehyde => N-Acetylornithine. N-Acetylornithine + 2-Oxoglutarate <=> N-Acetyl-L-glutamate 5-semialdehyde + L-Glutamate (R02283, EC 2.6.1.11). Catalysed by acetylornithine/N-succinyldiaminopimelate aminotransferase: RMN56_00130.
Step 5: N-Acetylornithine => L-Ornithine. N-Acetylornithine + L-Glutamate <=> L-Ornithine + N-Acetyl-L-glutamate (R02282, EC 2.3.1.35). Catalysed by glutamate N-acetyltransferase / amino-acid N-acetyltransferase: argJ.

Reaction sequence 7
Step 1: D-Fructose 6-phosphate + D-Glyceraldehyde 3-phosphate <=> D-Erythrose 4-phosphate + D-Xylulose 5-phosphate (R01067, EC 2.2.1.1). Catalysed by transketolase: RMN56_12425, RMN56_12430, tkt (RMN56_21695), RMN56_26025.
Step 2: D-Erythrose 4-phosphate + D-Fructose 6-phosphate <=> Sedoheptulose 7-phosphate + D-Glyceraldehyde 3-phosphate. Sedoheptulose 7-phosphate + D-Glyceraldehyde 3-phosphate <=> D-Erythrose 4-phosphate + D-Fructose 6-phosphate (R08575, EC 2.2.1.2). Catalysed by transaldolase: tal (RMN56_21690).
Step 3: Sedoheptulose 7-phosphate + D-Glyceraldehyde 3-phosphate <=> D-Ribose 5-phosphate + D-Xylulose 5-phosphate (R01641, EC 2.2.1.1). Catalysed by transketolase: RMN56_12425, RMN56_12430, tkt, RMN56_26025.
Step 4: D-Xylulose 5-phosphate <=> D-Ribulose 5-phosphate. D-Ribulose 5-phosphate <=> D-Xylulose 5-phosphate (R01529, EC 5.1.3.1). Catalysed by ribulose-phosphate 3-epimerase: rpe (RMN56_00260).
Step 5: D-Ribulose 5-phosphate <=> D-Ribose 5-phosphate. D-Ribose 5-phosphate <=> D-Ribulose 5-phosphate (R01056, EC 5.3.1.6). Catalysed by ribose 5-phosphate isomerase B: RMN56_18060.

Reaction sequence 8
Step 1: Oxaloacetate + Acetyl-CoA => Citrate. Citrate + CoA <=> Acetyl-CoA + H2O + Oxaloacetate (R00351, EC 2.3.3.1). Catalysed by citrate synthase: RMN56_09005, RMN56_31830.
Step 2: Citrate => Isocitrate. Citrate <=> cis-Aconitate + H2O (R01325, EC 4.2.1.3). Catalysed by aconitate hydratase: RMN56_22000. Then: Isocitrate <=> cis-Aconitate + H2O (R01900, EC 4.2.1.3). Catalysed by aconitate hydratase: RMN56_22000. Alternatively: Citrate <=> Isocitrate (R01324, EC 4.2.1.3). Catalysed by aconitate hydratase: RMN56_22000.
Step 3: Isocitrate => 2-Oxoglutarate. Isocitrate + NADP+ <=> Oxalosuccinate + NADPH + H+ (R01899, EC 1.1.1.42). Catalysed by isocitrate dehydrogenase: RMN56_16010. Then: Oxalosuccinate <=> 2-Oxoglutarate + CO2 (R00268, EC 1.1.1.42). Catalysed by isocitrate dehydrogenase: RMN56_16010. Alternatively: Isocitrate + NADP+ <=> 2-Oxoglutarate + CO2 + NADPH + H+ (R00267, EC 1.1.1.42). Catalysed by isocitrate dehydrogenase: RMN56_16010.

Reaction sequence 9
Step 1: L-Glutamate => L-Glutamyl 5-phosphate. ATP + L-Glutamate <=> ADP + L-Glutamyl 5-phosphate (R00239, EC 2.7.2.11). Catalysed by glutamate 5-kinase: proB (RMN56_14985).
Step 2: L-Glutamyl 5-phosphate => L-Glutamate 5-semialdehyde. L-Glutamate 5-semialdehyde + Orthophosphate + NADP+ <=> L-Glutamyl 5-phosphate + NADPH + H+ (R03313, EC 1.2.1.41). Catalysed by glutamate-5-semialdehyde dehydrogenase: RMN56_14980.
Step 3: L-Glutamate 5-semialdehyde => (S)-1-Pyrroline-5-carboxylate. L-Glutamate 5-semialdehyde <=> (S)-1-Pyrroline-5-carboxylate + H2O (R03314). Non-enzymatic.
Step 4: (S)-1-Pyrroline-5-carboxylate => L-Proline. L-Proline + NADP+ <=> (S)-1-Pyrroline-5-carboxylate + NADPH + H+ (R01251, EC 1.5.1.2). Catalysed by pyrroline-5-carboxylate reductase: proC (RMN56_20470).

Reaction sequence 10
Step 1: Carbamoyl phosphate + L-Ornithine => L-Citrulline. Carbamoyl phosphate + L-Ornithine <=> Orthophosphate + L-Citrulline (R01398, EC 2.1.3.3). Catalysed by ornithine carbamoyltransferase: argF (RMN56_00125), RMN56_29690.
Step 2: L-Citrulline + L-Aspartate => N-(L-Arginino)succinate. ATP + L-Citrulline + L-Aspartate <=> AMP + Diphosphate + N-(L-Arginino)succinate (R01954, EC 6.3.4.5). Catalysed by argininosuccinate synthase: RMN56_00115.
Step 3: N-(L-Arginino)succinate => L-Arginine + Fumarate. N-(L-Arginino)succinate <=> Fumarate + L-Arginine (R01086, EC 4.3.2.1). Catalysed by argininosuccinate lyase: argH (RMN56_00110).

Reaction sequence 11
Step 1: L-Serine + L-Homocysteine => L-Cystathionine. L-Serine + L-Homocysteine <=> L-Cystathionine + H2O (R01290, EC 4.2.1.22). Catalysed by cystathionine beta-synthase: RMN56_07080.
Step 2: L-Cystathionine => L-Cysteine. L-Cystathionine + H2O <=> L-Cysteine + Ammonia + 2-Oxobutanoate (R01001, EC 4.4.1.1). Catalysed by cystathionine gamma-lyase: RMN56_02125, RMN56_04765.

Reaction sequence 12 (genes listed for only part of it)
Step 1: L-Aspartate => 4-Phospho-L-aspartate. Reaction R00480 (RMN56_12955), as in step 1 of reaction sequence 2.
Step 2: 4-Phospho-L-aspartate => L-Aspartate 4-semialdehyde. Reaction R02291 (RMN56_12960, RMN56_17670), as in step 2 of reaction sequence 2.
Step 3: L-Aspartate 4-semialdehyde => L-Homoserine. Reaction R01773 (RMN56_17075), as in step 3 of reaction sequence 5. Alternatively: Reaction R01775 (RMN56_17075), as in step 3 of reaction sequence 5.
Step 4: L-Homoserine => O-Succinyl-L-homoserine. Reaction R01777. No gene is listed for this step.
Step 5: O-Succinyl-L-homoserine => L-Cystathionine. O-Succinyl-L-homoserine + L-Cysteine <=> L-Cystathionine + Succinate (R03260, EC 2.5.1.48). Catalysed by cystathionine gamma-synthase: RMN56_07020.
Step 6: From the product of step 3: L-Homoserine => O-Phospho-L-homoserine. Reaction R01771 (thrB), as in step 4 of reaction sequence 5.
Step 7: O-Phospho-L-homoserine => L-Cystathionine. Reaction R13363. No gene is listed for this step.
Step 8: L-Cystathionine => L-Homocysteine. L-Cystathionine + H2O <=> L-Homocysteine + Ammonia + Pyruvate (R01286, EC 4.4.1.13). Catalysed by cysteine-S-conjugate beta-lyase: RMN56_25580.
Step 9: L-Homocysteine => L-Methionine. 5-Methyltetrahydrofolate + L-Homocysteine <=> Tetrahydrofolate + L-Methionine (R00946, EC 2.1.1.13). Catalysed by 5-methyltetrahydrofolate--homocysteine methyltransferase: metH (RMN56_31470).

Reaction sequence 13 (genes listed for only part of it)
Step 1: Phosphoenolpyruvate + D-Erythrose 4-phosphate => 2-Dehydro-3-deoxy-D-arabino-heptonate 7-phosphate. Phosphoenolpyruvate + D-Erythrose 4-phosphate + H2O <=> 2-Dehydro-3-deoxy-D-arabino-heptonate 7-phosphate + Orthophosphate (R01826, EC 2.5.1.54). Catalysed by 3-deoxy-7-phosphoheptulonate synthase: RMN56_17645, RMN56_20515.
Step 2: 2-Dehydro-3-deoxy-D-arabino-heptonate 7-phosphate => 3-Dehydroquinate. 2-Dehydro-3-deoxy-D-arabino-heptonate 7-phosphate <=> 3-Dehydroquinate + Orthophosphate (R03083, EC 4.2.3.4). Catalysed by 3-dehydroquinate synthase: aroB (RMN56_00395).
Step 3: 3-Dehydroquinate => 3-Dehydroshikimate. 3-Dehydroquinate <=> 3-Dehydroshikimate + H2O (R03084, EC 4.2.1.10). Catalysed by 3-dehydroquinate dehydratase II: aroQ (RMN56_00390).
Step 4: 3-Dehydroshikimate => Shikimate. Reaction R02413. No gene is listed for this step.
Step 5: Shikimate => Shikimate 3-phosphate. ATP + Shikimate <=> ADP + Shikimate 3-phosphate (R02412, EC 2.7.1.71). Catalysed by shikimate kinase: RMN56_00410.
Step 6: Shikimate 3-phosphate => 5-O-(1-Carboxyvinyl)-3-phosphoshikimate. Phosphoenolpyruvate + Shikimate 3-phosphate <=> Orthophosphate + 5-O-(1-Carboxyvinyl)-3-phosphoshikimate (R03460, EC 2.5.1.19). Catalysed by 3-phosphoshikimate 1-carboxyvinyltransferase: aroA (RMN56_16575).
Step 7: 5-O-(1-Carboxyvinyl)-3-phosphoshikimate => Chorismate. 5-O-(1-Carboxyvinyl)-3-phosphoshikimate <=> Chorismate + Orthophosphate (R01714, EC 4.2.3.5). Catalysed by chorismate synthase: aroC (RMN56_00415).

Reaction sequence 14
Step 1: Chorismate => Anthranilate. Chorismate + Ammonia <=> Anthranilate + Pyruvate + H2O (R00985, EC 4.1.3.27). Catalysed by anthranilate synthase component I: RMN56_21170. Alternatively: Chorismate + L-Glutamine <=> Anthranilate + Pyruvate + L-Glutamate (R00986, EC 4.1.3.27). Catalysed by anthranilate synthase component I: RMN56_21170.
Step 2: Anthranilate => N-(5-Phospho-D-ribosyl)anthranilate. N-(5-Phospho-D-ribosyl)anthranilate + Diphosphate <=> Anthranilate + 5-Phospho-alpha-D-ribose 1-diphosphate (R01073, EC 2.4.2.18). Catalysed by anthranilate phosphoribosyltransferase: trpD (RMN56_20270).
Step 3: N-(5-Phospho-D-ribosyl)anthranilate <=> 1-(2-Carboxyphenylamino)-1-deoxy-D-ribulose 5-phosphate (R03509, EC 5.3.1.24). Catalysed by phosphoribosyl isomerase A: priA.
Step 4: 1-(2-Carboxyphenylamino)-1-deoxy-D-ribulose 5-phosphate => Indoleglycerol phosphate. 1-(2-Carboxyphenylamino)-1-deoxy-D-ribulose 5-phosphate <=> Indoleglycerol phosphate + CO2 + H2O (R03508, EC 4.1.1.48). Catalysed by indole-3-glycerol phosphate synthase: trpC (RMN56_21185).
Step 5: Indoleglycerol phosphate => L-Tryptophan. L-Serine + Indoleglycerol phosphate <=> L-Tryptophan + D-Glyceraldehyde 3-phosphate + H2O (R02722, EC 4.2.1.20). Catalysed by tryptophan synthase alpha chain: trpA (RMN56_21195); tryptophan synthase beta chain: trpB (RMN56_21190).

Reaction sequence 15
Step 1: Chorismate <=> Prephenate (R01715, EC 5.4.99.5). Catalysed by chorismate mutase: RMN56_15895.
Step 2: Prephenate => Phenylpyruvate. Prephenate <=> Phenylpyruvate + H2O + CO2 (R01373, EC 4.2.1.51). Catalysed by prephenate dehydratase: pheA (RMN56_12080).
Step 3: Phenylpyruvate => L-Phenylalanine. L-Phenylalanine + 2-Oxoglutarate <=> Phenylpyruvate + L-Glutamate (R00694, EC 2.6.1.9). Catalysed by histidinol-phosphate aminotransferase: hisC, cobC, RMN56_21025.

Reaction sequence 16
Step 1: Chorismate => Prephenate. Reaction R01715 (RMN56_15895), as in step 1 of reaction sequence 15.
Step 2: Prephenate => 3-(4-Hydroxyphenyl)pyruvate. Prephenate + NAD+ <=> 3-(4-Hydroxyphenyl)pyruvate + CO2 + NADH + H+ (R01728, EC 1.3.1.12). Catalysed by prephenate dehydrogenase: RMN56_16295.
Step 3: 3-(4-Hydroxyphenyl)pyruvate => L-Tyrosine. L-Tyrosine + 2-Oxoglutarate <=> 3-(4-Hydroxyphenyl)pyruvate + L-Glutamate (R00734, EC 2.6.1.9). Catalysed by histidinol-phosphate aminotransferase: hisC, cobC, RMN56_21025.

Reaction sequence 17 (genes listed for only part of it)
Step 1: Pyruvate => (R)-2-Methylmalate. Reaction R07399. No gene is listed for this step.
Step 2: (R)-2-Methylmalate => 2-Methylmaleate. (R)-2-Methylmalate <=> 2-Methylmaleate + H2O (R03896, EC 4.2.1.35). Catalysed by 3-isopropylmalate/(R)-2-methylmalate dehydratase large subunit: leuC (RMN56_04815); 3-isopropylmalate/(R)-2-methylmalate dehydratase small subunit: leuD (RMN56_04810).
Step 3: 2-Methylmaleate => D-erythro-3-Methylmalate. 2-Methylmaleate + H2O <=> D-erythro-3-Methylmalate (R03898, EC 4.2.1.35). Catalysed by 3-isopropylmalate/(R)-2-methylmalate dehydratase large subunit: leuC; 3-isopropylmalate/(R)-2-methylmalate dehydratase small subunit: leuD.
Step 4: D-erythro-3-Methylmalate => 2-Oxobutanoate. 2-Oxobutanoate + CO2 + NADH + H+ <=> D-erythro-3-Methylmalate + NAD+ (R00994, EC 1.1.1.85). Catalysed by 3-isopropylmalate dehydrogenase: RMN56_04945.

Reaction sequence 18 (genes listed for only part of it)
Step 1: 3-Phospho-D-glycerate <=> 3-Phosphonooxypyruvate. 3-Phospho-D-glycerate + NAD+ <=> 3-Phosphonooxypyruvate + NADH + H+ (R01513, EC 1.1.1.95). Catalysed by D-3-phosphoglycerate dehydrogenase / 2-oxoglutarate reductase: serA (RMN56_04960).
Step 2: 3-Phosphonooxypyruvate <=> O-Phospho-L-serine. O-Phospho-L-serine + 2-Oxoglutarate <=> 3-Phosphonooxypyruvate + L-Glutamate (R04173, EC 2.6.1.52). Catalysed by phosphoserine aminotransferase: serC (RMN56_09010).
Step 3: O-Phospho-L-serine => L-Serine. Reaction R00582. No gene is listed for this step.

Reaction sequence 19 (genes listed for only part of it)
Step 1: D-Ribulose 5-phosphate + Formaldehyde <=> D-arabino-Hex-3-ulose 6-phosphate. Reaction R05338. No gene is listed for this step.
Step 2: D-arabino-Hex-3-ulose 6-phosphate <=> D-Fructose 6-phosphate. Reaction R05339. No gene is listed for this step.
Step 3: D-Fructose 6-phosphate <=> D-Fructose 1,6-bisphosphate. ATP + D-Fructose 6-phosphate <=> ADP + D-Fructose 1,6-bisphosphate (R00756, EC 2.7.1.11). Catalysed by ATP-dependent phosphofructokinase / diphosphate-dependent phosphofructokinase: RMN56_20465.
Step 4: D-Fructose 1,6-bisphosphate <=> D-Glyceraldehyde 3-phosphate. D-Fructose 1,6-bisphosphate <=> Glycerone phosphate + D-Glyceraldehyde 3-phosphate (R01068, EC 4.1.2.13). Catalysed by fructose-bisphosphate aldolase, class II: fbaA (RMN56_10770).

Further reactions
- L-Threonine => 2-Oxobutanoate. L-Threonine <=> 2-Oxobutanoate + Ammonia (R00996, EC 4.3.1.19). Catalysed by threonine dehydratase: ilvA (RMN56_07005), RMN56_20480, RMN56_29680.
- L-Methionine => S-Adenosyl-L-methionine. Orthophosphate + Diphosphate + S-Adenosyl-L-methionine <=> ATP + L-Methionine + H2O (R00177, EC 2.5.1.6). Catalysed by S-adenosylmethionine synthetase: metK (RMN56_00310).
- L-Arginine => L-Ornithine + Urea. L-Arginine + H2O <=> L-Ornithine + Urea (R00551, EC 3.5.3.1). Catalysed by arginase: RMN56_02065.
- L-Arogenate => L-Phenylalanine. L-Arogenate <=> L-Phenylalanine + H2O + CO2 (R00691, EC 4.2.1.51). Catalysed by prephenate dehydratase: pheA.
- O-Acetyl-L-serine + Hydrogen sulfide => L-Cysteine. O-Acetyl-L-serine + Hydrogen sulfide <=> L-Cysteine + Acetate (R00897, EC 2.5.1.47). Catalysed by cysteine synthase: RMN56_09930.
- D-Ribose 5-phosphate => 5-Phospho-alpha-D-ribose 1-diphosphate. ATP + D-Ribose 5-phosphate <=> AMP + 5-Phospho-alpha-D-ribose 1-diphosphate (R01049, EC 2.7.6.1). Catalysed by ribose-phosphate pyrophosphokinase: RMN56_07910, RMN56_16520.
- 3-Methyl-2-oxobutanoic acid => alpha-Isopropylmalate. alpha-Isopropylmalate + CoA <=> Acetyl-CoA + 3-Methyl-2-oxobutanoic acid + H2O (R01213, EC 2.3.3.13). Catalysed by 2-isopropylmalate synthase: cimA (RMN56_04915), leuA (RMN56_12930).
- alpha-Isopropylmalate => (2R,3S)-3-Isopropylmalate. (2R,3S)-3-Isopropylmalate <=> alpha-Isopropylmalate (R10170, EC 4.2.1.33). Catalysed by 3-isopropylmalate/(R)-2-methylmalate dehydratase large subunit: leuC; 3-isopropylmalate/(R)-2-methylmalate dehydratase small subunit: leuD.
- (2R,3S)-3-Isopropylmalate => 4-Methyl-2-oxopentanoate. (2R,3S)-3-Isopropylmalate + NAD+ <=> 4-Methyl-2-oxopentanoate + CO2 + NADH + H+ (R10052, EC 1.1.1.85). Catalysed by 3-isopropylmalate dehydrogenase: RMN56_04945.
- L-Aspartate => L-Asparagine. ATP + L-Aspartate + L-Glutamine + H2O <=> AMP + Diphosphate + L-Asparagine + L-Glutamate (R00578, EC 6.3.5.4). Catalysed by asparagine synthase (glutamine-hydrolysing): RMN56_02305, RMN56_07050, asnB (RMN56_22085), RMN56_24755.
- L-Glutamate => L-Glutamine. ATP + L-Glutamate + Ammonia <=> ADP + Orthophosphate + L-Glutamine (R00253, EC 6.3.1.2). Catalysed by glutamine synthetase: glnA (RMN56_02300), RMN56_04160, glnA (RMN56_19930), glnA (RMN56_19995).
- L-Glutamine => L-Glutamate. 2 L-Glutamate + NADP+ <=> L-Glutamine + 2-Oxoglutarate + NADPH + H+ (R00114, EC 1.4.1.13). Catalysed by glutamate synthase (NADPH) large chain: gltB (RMN56_21220); glutamate synthase (NADPH) small chain: RMN56_21225.
- L-Threonine <=> Glycine. L-Threonine <=> Glycine + Acetaldehyde (R00751, EC 4.1.2.48). Catalysed by threonine aldolase: RMN56_20520.
- Glycine <=> L-Serine. 5,10-Methylenetetrahydrofolate + Glycine + H2O <=> Tetrahydrofolate + L-Serine (R00945, EC 2.1.2.1). Catalysed by glycine hydroxymethyltransferase: glyA (RMN56_17160), RMN56_24550.
- L-Serine => Pyruvate. L-Serine <=> Pyruvate + Ammonia (R00220, EC 4.3.1.17, 4.3.1.19). Catalysed by L-serine dehydratase: RMN56_08960; threonine dehydratase: ilvA, RMN56_20480, RMN56_29680.
- (S)-1-Pyrroline-5-carboxylate => L-Proline. L-Proline + NAD+ <=> (S)-1-Pyrroline-5-carboxylate + NADH + H+ (R01248, EC 1.5.1.2). Catalysed by pyrroline-5-carboxylate reductase: proC.
- O-Phospho-L-serine => L-Cysteine. O-Phospho-L-serine + Hydrogen sulfide <=> L-Cysteine + Orthophosphate (R07274, EC 2.5.1.47). Catalysed by cysteine synthase: RMN56_09930.
- L-Histidinol => L-Histidine. L-Histidinol + 2 NAD+ + H2O <=> L-Histidine + 2 NADH + 2 H+ (R01158, EC 1.1.1.23). Catalysed by histidinol dehydrogenase: hisD.
- L-Leucine <=> 4-Methyl-2-oxopentanoate. L-Leucine + 2-Oxoglutarate <=> 4-Methyl-2-oxopentanoate + L-Glutamate (R01090, EC 2.6.1.42). Catalysed by branched-chain amino acid aminotransferase: RMN56_04940.

The pathway described above: Biosynthesis of amino acids - Micromonospora halotolerans
KEGG pathway mhaw01230
Class: Pathway map

Modules complete in this genome
- Valine/isoleucine biosynthesis, pyruvate => valine / 2-oxobutanoate => isoleucine (M00019)
- Histidine biosynthesis, PRPP => histidine (M00026)
- Ornithine biosynthesis, glutamate => ornithine (M00028)
- Cysteine biosynthesis, homocysteine + serine => cysteine (M00338)
- Citrate cycle, first carbon oxidation, oxaloacetate => 2-oxoglutarate (M00010)
- Glycolysis, core module involving three-carbon compounds (M00002)
- PRPP biosynthesis, ribose-5P => PRPP (M00005)
- Pentose phosphate pathway, non-oxidative phase, fructose-6P => ribose-5P (M00007)
- Proline biosynthesis, glutamate => proline (M00015)
- Lysine biosynthesis, succinyl-DAP pathway, aspartate => lysine (M00016)
- Threonine biosynthesis, aspartate => homoserine => threonine (M00018)
- Isoleucine biosynthesis, threonine => 2-oxobutanoate => isoleucine (M00570)
- Leucine biosynthesis, 2-oxoisovalerate => 2-oxoisocaproate (M00432)
- Arginine biosynthesis, ornithine => arginine (M00844)
